Genome-scale model of Yarrowia lipolytica W29 (yhong075-sketch/iyali26_gem): Dicarboxylic acid biosynthesis (C10DCA)
Organism: Yarrowia lipolytica
3 reactions and 7 genes.

1. Aldehyde dehydrogenase (hydroxy-decanoate) (R2253)
   H2O + NAD + omega-oxo-decanoate → H+_p+1 + NADH + Decanedioate  (cytoplasm)
   Genes: YALI1_B02194g [YALI1B02194g] and YALI1_E18480g [YALI1E18480g] and COBRAProtein947 [YALI1A18062g] and YALI1_F31215g [YALI1F31215g]

2. decanoate hydroxylase (R2254), EC 1.6.2.4
   H+_p+1 + NADPH + oxygen + decanoate → H2O + NADP(+)_C21H28N7O17P3 + omega-hydroxy-decanoate  (cytoplasm)
   Genes: COBRAProtein940 [YALI1E30815g] and YALI1_D05474g [YALI1D05474g]

3. Fatty alcohol oxidase (decanoate) (R2255), EC 1.1.3.13
   oxygen + omega-hydroxy-decanoate → hydrogen peroxide + omega-oxo-decanoate  (cytoplasm)
   Genes: YALI1_B18572g [YALI1B18572g]